ModelinRefCondition_hisp_c (bgoli/cbmpy-dev): Glyoxylate and dicarboxylate metabolism
Organism: an organism or community that the file does not name
5 reactions.
The model file names no subsystems; reactions are grouped by the subsystem or pathway that their identifiers have in BiGG, VMH, KEGG or MetaCyc, so a group may be only a fragment of its pathway.

1. 2-dehydro-3-deoxy-phosphogluconate aldolase (DDPGA), EC 4.1.3.16, 4.1.3.42
   4-Hydroxy-2-oxoglutarate ⇌ Pyruvate + Glyoxylate  (cytosol)

2. serine-glyoxilate aminotransferase (SPT_syn), EC 2.6.1.45
   Glyoxylate + L-Serine ⇌ Glycine + Hydroxypyruvate  (cytosol)

3. glyoxylate dehydrogenase (GLXO3r), EC 1.2.3.5
   O2 + H2O + Glyoxylate ⇌ H+ + Hydrogen peroxide + Oxalate  (cytosol)

4. Glycolate oxidase (GLYCTO1), EC 1.1.3.15
   O2 + Glycolate → Hydrogen peroxide + Glyoxylate  (cytosol)

5. Formate Dehydrogenase (ferrocytochrome c6) (periplasm) (FDH6pp)
   2 Ferricytochrome c6 [periplasm] + Formate [cytosol] → H+ [cytosol] + CO2 [cytosol] + 2 Ferrocytochrome c6 [periplasm]